One subsystem of 41202.12 (emmamglass/ProbioticsAndWomensHealth), a genome-scale metabolic model of Ewingella americana: 18 reactions and 32 genes.
The model file names no subsystems; reactions are grouped by the subsystem or pathway that their identifiers have in BiGG, VMH, KEGG or MetaCyc, so a group may be only a fragment of its pathway.
The model names genes by KEGG entries, such as ffa:FFWV33_12210. These are probably homologs, not this organism's own genes.

reaction | equation | compartment | EC | gene rule | PMID
beta-D-Glucose 1-phosphate 1,6-phosphomutase | beta-D-Glucose 1-phosphate ⇌ beta-D-Glucose 6-phosphate | cytosol | 5.4.2.6 | ffa:FFWV33_12210 or rhoz:GXP67_35640 | -
D-Glucoside glucohydrolase | D-Glucoside + H2O ⇌ D-Glucose + ROH | cytosol | 3.2.1.21 | noa:BKM31_32915 or now:GBF35_11770 or eame:GXP68_18910 or eame:GXP68_18480 | -
Cellobiose Glucohydrolase | CELB + H2O ⇌ 2 beta-D-Glucose | cytosol | 3.2.1.21 | noa:BKM31_32915 or now:GBF35_11770 or eame:GXP68_18910 or eame:GXP68_18480 | -
Cellobiose:Phosphate Alpha-D-Glucosyltransferase | Glucose-1-phosphate + beta-D-Glucose → beta-Cellobiose + Phosphate | cytosol | 2.4.1.20 | aprs:BI364_09025 | -
maltose glucohydrolase | Maltose + H2O ⇌ 2 ALPHA-D-GLUCOSE | cytosol | 3.2.1.20 | sna:Snas_3307 or eame:GXP68_15510 | -
R06088 | H2O + Sucrose ⇌ FRUCTOSE + ALPHA-D-GLUCOSE | cytosol | 3.2.1.20, 3.2.1.26, 3.2.1.48 | sna:Snas_3307 or eame:GXP68_15510 or kpj:N559_3834 | -
Alpha,Alpha-Trehalose-6-Phosphate Phosphoglucohydrolase | H2O + Trehalose 6-phosphate ⇌ ALPHA-D-GLUCOSE + 6-O-phosphonato-alpha-D-glucopyranose | cytosol | 3.2.1.122 | eame:GXP68_18990 | -
Hexokinase | ATP + FRUCTOSE ⇌ ADP + H+ + 6-O-phosphonato-beta-D-fructofuranose | cytosol | 2.7.1.1, 2.7.1.4 | eame:GXP68_04330 | -
Protein-N(pai)-phosphohistidine:sugar N(pai)-phosphotransferase | Maltose + Protein N-pros-phosphohistidine ⇌ maltose-6-phosphate + Protein histidine | cytosol | 2.7.1.69 | eame:GXP68_10805 or eame:GXP68_03295 or eame:GXP68_05805 | -
R06212 | Sucrose + Protein N-pros-phosphohistidine ⇌ 6-Phosphosucrose + Protein histidine | cytosol | 2.7.1.69 | cls:CXIVA_15100 or cac:CA_C0423 or cpat:CLPA_c29830 or squ:E4343_22435 | -
Beta-Fructofuranosidase | H2O + 6-Phosphosucrose ⇌ D-glucose-6-phosphate + D-Fructose | cytosol | 3.2.1.26 | kpj:N559_3834 | -
Sucrose:Phosphate Alpha-D-Glucosyltransferase | Phosphate + Sucrose ⇌ D-Fructose + Glucose-1-phosphate | cytosol | 2.4.1.7 | caa:Caka_0769 | -
Adenosine Diphosphate Glucose Pyrophosphorylase | ATP + Glucose-1-phosphate → ADPglucose + PPi | cytosol | 2.7.7.27 | eame:GXP68_00860 | -
1,4-alpha-D-Glucan:orthophosphate alpha-D-glucosyltransferase | Amylose + Glucose-1-phosphate ⇌ Starch + Phosphate | cytosol | 2.4.1.1 | eame:GXP68_18895 or eame:GXP68_00855 or eame:GXP68_00960 or eame:GXP68_00955 or eame:GXP68_00870 or sera:Ser39006_020550 | -
Sucrose-Phosphatase | H2O + 6-Phosphosucrose → Phosphate + Sucrose | cytosol | 3.1.3.24 | nwr:E3U44_09995 | -
rxn11965 | TRHL + Protein N-pros-phosphohistidine ⇌ Trehalose 6-phosphate + Protein histidine | cytosol | 2.7.1.69 | eame:GXP68_18985 or eame:GXP68_05805 | -
UDP glucuronic epimerase | UDPglucuronate ⇌ UDPgalacturonate | cytosol | 5.1.3.6 | deo:CAY53_10930 or eame:GXP68_08765 | -
Maltose alpha-D-glucosylmutase | Maltose ⇌ TRHL | cytosol | 5.4.99.16 | pdn:HMPREF9137_0421 | -

Subsystem: Starch and sucrose metabolism